One subsystem of Path2Models BMID000000140932, a genome-scale metabolic model of Niastella koreensis (strain DSM 17620 / KACC 11465 / GR20-10): 3 reactions and 5 genes.
The model assigns no subsystems; reactions are grouped by the KEGG pathway of their KEGG reaction, so a group may be only a fragment of its pathway. Arrows are two-way because the pipeline did not curate directions.

1. acetaldehyde:NAD+ oxidoreductase (CoA-acetylating), EC 1.2.1.10
   H(+) + NADH(2-) + acetyl-CoA(4-) ⇌ CoA + acetaldehyde + NAD(+)  (intracellular)
   Genes: MetaCyc_GHC3_2599_MONOMER or MetaCyc_GHC3_6682_MONOMER

2. 4-hydroxy-2-oxopentanoate pyruvate-lyase (acetaldehyde-forming), EC 4.1.3.39
   pyruvate + acetaldehyde ⇌ 4-hydroxy-2-oxopentanoate  (intracellular)
   Genes: MetaCyc_GHC3_2708_MONOMER

3. R03966, EC 5.3.2.-, 5.3.2.6
   (3E)-2-oxohex-3-enedioate ⇌ (3E)-2-oxohex-3-enedioate  (intracellular)
   Genes: Niako_0602 or Niako_6817

Subsystem: Dioxin degradation